Glycolysis/gluconeogenesis in Pediococcus acidilactici 7_4
Subsystem of AGORA 1.03 Pediococcus acidilactici 7_4, a genome-scale metabolic model of Pediococcus acidilactici 7_4. It holds 30 reactions and 34 genes.

1. 6-phospho-beta-glucosidase, EC 3.2.1.86
   H2O + Salicin 6-phosphate => 2-(Hydroxymethyl)phenol + D-Glucose 6-phosphate  (cytosol)
   Genes: (563194.3.peg.110 and 563194.3.peg.113) or 563194.3.peg.1136 or 563194.3.peg.1540 or 563194.3.peg.175 or 563194.3.peg.2

2. alpha-D-Glucose 6-phosphate ketol-isomerase, EC 5.1.3.15, 5.3.1.9
   D-Glucose 6-phosphate <=> beta-D-glucose 6-phosphate  (cytosol)
   Genes: 563194.3.peg.1296

3. beta-D-Glucose 6-phosphate ketol-isomerase, EC 5.3.1.9
   beta-D-glucose 6-phosphate <=> D-Fructose 6-phosphate  (cytosol)
   Genes: 563194.3.peg.1296

4. Phosphofructokinase, EC 2.7.1.11
   ATP + D-Fructose 6-phosphate => ADP + D-Fructose 1,6-bisphosphate + H+  (cytosol)
   Genes: 563194.3.peg.1575

5. Fructose-Bisphosphate Aldolase, EC 4.1.2.13
   D-Fructose 1,6-bisphosphate <=> Dihydroxyacetone phosphate + Glyceraldehyde 3-phosphate  (cytosol)
   Genes: 563194.3.peg.1298

6. Triose-Phosphate Isomerase, EC 5.3.1.1
   Dihydroxyacetone phosphate <=> Glyceraldehyde 3-phosphate  (cytosol)
   Genes: 563194.3.peg.917

7. Glyceraldehyde-3-Phosphate Dehydrogenase, EC 1.2.1.12, 1.2.1.59
   Glyceraldehyde 3-phosphate + NAD+ + phosphate <=> 3-Phospho-D-glyceroyl phosphate + H+ + NADH  (cytosol)
   Genes: 563194.3.peg.919

8. Acylphosphatase, EC 3.6.1.7
   3-Phospho-D-glyceroyl phosphate + H2O => 3-Phospho-D-glycerate + H+ + phosphate  (cytosol)
   Genes: 563194.3.peg.639

9. Phosphoglycerate Kinase, EC 2.7.2.3
   3-Phospho-D-glycerate + ATP <=> 3-Phospho-D-glyceroyl phosphate + ADP  (cytosol)
   Genes: 563194.3.peg.918

10. Phosphoglycerate Mutase, EC 5.4.2.1, 5.4.2.11, 5.4.2.12
   D-Glycerate 2-phosphate <=> 3-Phospho-D-glycerate  (cytosol)
   Genes: 563194.3.peg.1470 or 563194.3.peg.253

11. Fructose-Bisphosphatase, EC 3.1.3.11
   D-Fructose 1,6-bisphosphate + H2O => D-Fructose 6-phosphate + phosphate  (cytosol)
   Genes: 563194.3.peg.1851

12. Glucose-6-Phosphate Isomerase, EC 5.3.1.9
   D-Glucose 6-phosphate <=> D-Fructose 6-phosphate  (cytosol)
   Genes: 563194.3.peg.1296

13. Phosphoglucomutase, EC 5.4.2.2, 5.4.2.5, 5.4.2.8
   D-Glucose 1-phosphate <=> D-Glucose 6-phosphate  (cytosol)

14. Salicin 6 phosphate glucohydrolase
   H2O + Salicin 6-phosphate => 2-(Hydroxymethyl)phenol + beta-D-glucose 6-phosphate  (cytosol)
   Genes: (563194.3.peg.110 and 563194.3.peg.113) or 563194.3.peg.1136 or 563194.3.peg.1540 or 563194.3.peg.175 or 563194.3.peg.2

15. Arbutin 6-phosphate glucohydrolase, EC 3.2.1.86
   Arbutin 6-phosphate + H2O => D-Glucose 6-phosphate + Hydroquinone  (cytosol)
   Genes: (563194.3.peg.110 and 563194.3.peg.113) or 563194.3.peg.1136 or 563194.3.peg.1540 or 563194.3.peg.175 or 563194.3.peg.2

16. Arbutin 6-phosphate glucohydrolase
   Arbutin 6-phosphate + H2O => beta-D-glucose 6-phosphate + Hydroquinone  (cytosol)
   Genes: (563194.3.peg.110 and 563194.3.peg.113) or 563194.3.peg.1136 or 563194.3.peg.1540 or 563194.3.peg.175 or 563194.3.peg.2

17. alcohol dehydrogenase (ethanol), EC 1.1.1.1, 1.1.1.71
   ethanol + NAD+ <=> acetaldehyde + H+ + NADH  (cytosol)
   Genes: 563194.3.peg.1494 or 563194.3.peg.747 or 563194.3.peg.858 or 563194.3.peg.867

18. 6-phospho-beta-glucosidase
   6-Phospho-beta-D-glucosyl-(1,4)-D-glucose + H2O => D-Glucose 6-phosphate + D-glucose  (cytosol)
   Genes: (563194.3.peg.110 and 563194.3.peg.113) or 563194.3.peg.1136 or 563194.3.peg.1540 or 563194.3.peg.175 or 563194.3.peg.2

19. aldose 1-epimerase (glucose), reversible
   beta D-glucose <=> D-glucose  (cytosol)
   Genes: 563194.3.peg.197 or 563194.3.peg.705 or 563194.3.peg.781

20. Hexokinase (D-Glucose:ATP), EC 2.7.1.1, 2.7.1.2
   ATP + D-glucose => ADP + D-Glucose 6-phosphate + H+  (cytosol)
   Genes: 563194.3.peg.624

21. Enolase, EC 4.2.1.11
   D-Glycerate 2-phosphate <=> H2O + Phosphoenolpyruvate  (cytosol)
   Genes: 563194.3.peg.252 or 563194.3.peg.916

22. Pyruvate Kinase, EC 2.7.1.40
   ADP + H+ + Phosphoenolpyruvate => ATP + pyruvate  (cytosol)
   Genes: 563194.3.peg.1574

23. L-Lactate Dehydrogenase, EC 1.1.1.27
   (S)-lactate + NAD+ <=> H+ + NADH + pyruvate  (cytosol)
   Genes: 563194.3.peg.1783 or 563194.3.peg.408

24. pyruvate dehydrogenase (lipoamide), EC 1.2.4.1
   H+ + lipoamide + pyruvate => S-Acetyldihydrolipoamide + CO2  (cytosol)

25. pyruvate dehydrogenase (dihydrolipoamide) reversible, EC 2.3.1.12, 2.3.1.168
   S-Acetyldihydrolipoamide + CoA <=> Acetyl-CoA + dihydrolipoamide  (cytosol)
   Genes: 563194.3.peg.180

26. pyruvate dehydrogenase (dihydrolipoamide dehydrogenase)
   dihydrolipoamide + NAD+ => H+ + lipoamide + NADH  (cytosol)
   Genes: 563194.3.peg.181

27. phosphoenolpyruvate synthase, EC 2.7.9.2
   ATP + H2O + pyruvate => AMP + 2 H+ + Phosphoenolpyruvate + phosphate  (cytosol)
   Genes: 563194.3.peg.1203

28. fructose-1-phosphate kinase, EC 2.7.1.56
   ATP + D-Fructose 1-phosphate => ADP + D-Fructose 1,6-bisphosphate + H+  (cytosol)
   Genes: 563194.3.peg.1716

29. ATPD-glucose 6-phosphotransferase
   ATP + beta D-glucose => ADP + beta-D-glucose 6-phosphate + H+  (cytosol)
   Genes: 563194.3.peg.624

30. Phosphofructokinase, EC 2.7.1.11, 2.7.1.144, 2.7.1.56
   ATP + D-Tagatose 6-phosphate => ADP + H+ + D-Tagatose 1,6-biphosphate  (cytosol)
   Genes: 563194.3.peg.1575 or 563194.3.peg.1716 or 563194.3.peg.1853